A KEGG organism pathway
Organism: Burkholderia pseudomallei 1710b (Prokaryotes > Bacteria > Betaproteobacteria > Burkholderia) (part 5 of 11)
Genes are placed on KEGG's reference pathway by orthology. The organism may not use every step.

Reaction sequence 65
3) D-Mannose 1-phosphate <=> GDP-mannose. GTP + D-Mannose 1-phosphate <=> Diphosphate + GDP-mannose (R00885, EC 2.7.7.13). Catalysed by mannose-1-phosphate guanylyltransferase / mannose-6-phosphate isomerase: BURPS1710b_0808, BURPS1710b_3304, BURPS1710b_A0919.

Reaction sequence 66
1) GDP-mannose <=> GDP-4-dehydro-6-deoxy-D-mannose. GDP-mannose <=> GDP-4-dehydro-6-deoxy-D-mannose + H2O (R00888, EC 4.2.1.47). Catalysed by GDPmannose 4,6-dehydratase: gmd (BURPS1710b_A0758).
2) GDP-4-dehydro-6-deoxy-D-mannose <=> GDP-6-deoxy-D-mannose. GDP-6-deoxy-D-mannose + NAD+ <=> GDP-4-dehydro-6-deoxy-D-mannose + NADH + H+ (R03397, EC 1.1.1.281). Catalysed by GDP-4-dehydro-6-deoxy-D-mannose reductase: wcbK (BURPS1710b_3293). Alternatively: GDP-6-deoxy-D-mannose + NADP+ <=> GDP-4-dehydro-6-deoxy-D-mannose + NADPH + H+ (R03399, EC 1.1.1.281). Catalysed by GDP-4-dehydro-6-deoxy-D-mannose reductase: wcbK.

Reaction sequence 67
1) GDP-mannose <=> GDP-4-dehydro-6-deoxy-D-mannose. Reaction R00888 (gmd), as in step 1 of reaction sequence 66.
2) GDP-4-dehydro-6-deoxy-D-mannose <=> GDP-6-deoxy-D-talose. GDP-6-deoxy-D-talose + NAD+ <=> GDP-4-dehydro-6-deoxy-D-mannose + NADH + H+ (R03396, EC 1.1.1.135). Catalysed by GDP-6-deoxy-D-talose 4-dehydrogenase: rmd (BURPS1710b_A0759). Alternatively: GDP-6-deoxy-D-talose + NADP+ <=> GDP-4-dehydro-6-deoxy-D-mannose + NADPH + H+ (R03398, EC 1.1.1.135). Catalysed by GDP-6-deoxy-D-talose 4-dehydrogenase: rmd.

Reaction sequence 68
1) L-Glutamate <=> gamma-L-Glutamyl-L-cysteine. ATP + L-Glutamate + L-Cysteine <=> ADP + Orthophosphate + gamma-L-Glutamyl-L-cysteine (R00894, EC 6.3.2.2). Catalysed by glutamate---cysteine ligase: gshA (BURPS1710b_0324), gshA (BURPS1710b_0654); glutamate---cysteine ligase / carboxylate-amine ligase: BURPS1710b_0214.
2) gamma-L-Glutamyl-L-cysteine <=> Glutathione. ATP + gamma-L-Glutamyl-L-cysteine + Glycine <=> ADP + Orthophosphate + Glutathione (R00497, EC 6.3.2.3). Catalysed by glutathione synthase: gshB (BURPS1710b_0655).

Reaction sequence 69
1) Anthranilate <=> Catechol. Anthranilate + Oxygen + NADH + H+ <=> Catechol + Ammonia + CO2 + NAD+ (R00823, EC 1.14.12.1). Catalysed by anthranilate 1,2-dioxygenase large subunit: BURPS1710b_A0983; anthranilate 1,2-dioxygenase small subunit: BURPS1710b_A0982; anthranilate 1,2-dioxygenase ferredoxin component: BURPS1710b_A0981; anthranilate 1,2-dioxygenase ferredoxin reductase component: BURPS1710b_A0980. Alternatively: Anthranilate + Oxygen + NADPH + H+ <=> Catechol + Ammonia + CO2 + NADP+ (R00825, EC 1.14.12.1). Catalysed by anthranilate 1,2-dioxygenase large subunit: BURPS1710b_A0983; anthranilate 1,2-dioxygenase small subunit: BURPS1710b_A0982; anthranilate 1,2-dioxygenase ferredoxin component: BURPS1710b_A0981; anthranilate 1,2-dioxygenase ferredoxin reductase component: BURPS1710b_A0980.

Reaction sequence 70
1) Acetyl-CoA <=> Acetyl phosphate. Acetyl-CoA + Orthophosphate <=> CoA + Acetyl phosphate (R00230, EC 2.3.1.8). Catalysed by phosphate acetyltransferase: BURPS1710b_A1058.
2) Acetyl phosphate <=> Acetate. ATP + Acetate <=> ADP + Acetyl phosphate (R00315, EC 2.7.2.1). Catalysed by acetate kinase: ackA (BURPS1710b_A1060).

Reaction sequence 71
1) L-Proline <=> (S)-1-Pyrroline-5-carboxylate. L-Proline + Quinone <=> (S)-1-Pyrroline-5-carboxylate + Hydroquinone (R01253, EC 1.5.5.2). Catalysed by RHH-type transcriptional regulator, proline utilization regulon repressor / proline dehydrogenase / delta 1-pyrroline-5-carboxylate dehydrogenase: putA (BURPS1710b_0166).
2) (S)-1-Pyrroline-5-carboxylate <=> L-Glutamate 5-semialdehyde. L-Glutamate 5-semialdehyde <=> (S)-1-Pyrroline-5-carboxylate + H2O (R03314). Non-enzymatic.
3) L-Glutamate 5-semialdehyde <=> L-Glutamate. L-Glutamate 5-semialdehyde + NADP+ + H2O <=> L-Glutamate + NADPH + H+ (R13148, EC 1.2.1.88). Catalysed by RHH-type transcriptional regulator, proline utilization regulon repressor / proline dehydrogenase / delta 1-pyrroline-5-carboxylate dehydrogenase: putA.

Reaction sequence 72 (genes listed for only part of it)
1) Uroporphyrinogen III <=> Precorrin 2. 2 S-Adenosyl-L-methionine + Uroporphyrinogen III <=> 2 S-Adenosyl-L-homocysteine + Precorrin 2 (R03194, EC 2.1.1.107). Catalysed by uroporphyrin-III C-methyltransferase: cobA (BURPS1710b_1171), cobA-2 (BURPS1710b_A0245); uroporphyrinogen III methyltransferase / synthase: hemX.
2) Precorrin 2 <=> Sirohydrochlorin. Reaction R03947. No gene is listed for this step.
3) Sirohydrochlorin <=> Cobalt-sirohydrochlorin. Sirohydrochlorin + Cobalt ion <=> Cobalt-sirohydrochlorin + 2 H+ (R05807, EC 4.99.1.3). Catalysed by sirohydrochlorin cobaltochelatase: BURPS1710b_1172.
4) Cobalt-sirohydrochlorin <=> Cobalt-factor III. Cobalt-sirohydrochlorin + S-Adenosyl-L-methionine <=> Cobalt-factor III + S-Adenosyl-L-homocysteine (R05808, EC 2.1.1.151). Catalysed by precorrin-2/cobalt-factor-2 C20-methyltransferase: cobI (BURPS1710b_2111).
5) Cobalt-factor III <=> Cobalt-precorrin 4. S-Adenosyl-L-methionine + Cobalt-factor III + Reduced acceptor <=> S-Adenosyl-L-homocysteine + Cobalt-precorrin 4 + Acceptor (R11580, EC 2.1.1.272). Catalysed by cobalt-precorrin 5A hydrolase / cobalt-factor III methyltransferase / precorrin-3B C17-methyltransferase: cobJ (BURPS1710b_2110).
6) Cobalt-precorrin 4 <=> Cobalt-precorrin 5A. Cobalt-precorrin 4 + S-Adenosyl-L-methionine <=> Cobalt-precorrin 5A + S-Adenosyl-L-homocysteine (R05810, EC 2.1.1.271). Catalysed by precorrin-4/cobalt-precorrin-4 C11-methyltransferase: cobM (BURPS1710b_2117).
7) Cobalt-precorrin 5A <=> Cobalt-precorrin 5B. Cobalt-precorrin 5A + H2O <=> Cobalt-precorrin 5B + Acetaldehyde (R07772, EC 3.7.1.12). Catalysed by cobalt-precorrin 5A hydrolase: BURPS1710b_2095; cobalt-precorrin 5A hydrolase / cobalt-factor III methyltransferase / precorrin-3B C17-methyltransferase: cobJ.
8) Cobalt-precorrin 5B <=> Cobalt-precorrin 6. Reaction R07773. No gene is listed for this step.
9) Cobalt-precorrin 6 <=> Cobalt-dihydro-precorrin 6. Cobalt-precorrin 6 + NADH + H+ <=> Cobalt-dihydro-precorrin 6 + NAD+ (R05812, EC 1.3.1.106). Catalysed by precorrin-6A/cobalt-precorrin-6A reductase: cobK (BURPS1710b_2116).
10) Cobalt-dihydro-precorrin 6 <=> Cobalt-precorrin 7. Cobalt-dihydro-precorrin 6 + S-Adenosyl-L-methionine <=> Cobalt-precorrin 7 + S-Adenosyl-L-homocysteine + CO2 (R07774, EC 2.1.1.196). Catalysed by precorrin-6B C5,15-methyltransferase / cobalt-precorrin-6B C5,C15-methyltransferase: BURPS1710b_2114.
11) Cobalt-precorrin 7 <=> Cobalt-precorrin 8. Cobalt-precorrin 7 + S-Adenosyl-L-methionine <=> Cobalt-precorrin 8 + S-Adenosyl-L-homocysteine (R07775, EC 2.1.1.289). Catalysed by precorrin-6B C5,15-methyltransferase / cobalt-precorrin-6B C5,C15-methyltransferase: BURPS1710b_2114.
12) Cobalt-precorrin 8 <=> Cobyrinate (R05814, EC 5.4.99.60). Catalysed by precorrin-8X/cobalt-precorrin-8 methylmutase: cobH (BURPS1710b_2112).
13) Cobyrinate <=> Cob(II)yrinate a,c diamide. Cobyrinate + 2 L-Glutamine + 2 ATP + 2 H2O <=> Cob(II)yrinate a,c diamide + 2 L-Glutamate + 2 ADP + 2 Orthophosphate (R05815, EC 6.3.5.11). Catalysed by cobyrinic acid a,c-diamide synthase: cobB (BURPS1710b_2093).

Reaction sequence 73 (genes listed for only part of it)
1) Uroporphyrinogen III <=> Precorrin 2. Reaction R03194 (cobA, cobA-2, hemX), as in step 1 of reaction sequence 72.
2) Precorrin 2 <=> Precorrin 3A. S-Adenosyl-L-methionine + Precorrin 2 <=> S-Adenosyl-L-homocysteine + Precorrin 3A + H+ (R03948, EC 2.1.1.130). Catalysed by precorrin-2/cobalt-factor-2 C20-methyltransferase: cobI.
3) Precorrin 3A <=> Precorrin 3B. Precorrin 3A + Oxygen + NADH + H+ <=> Precorrin 3B + NAD+ + H2O (R05217, EC 1.14.13.83). Catalysed by precorrin-3B synthase: cobG (BURPS1710b_2113).
4) Precorrin 3B <=> Precorrin 4. S-Adenosyl-L-methionine + Precorrin 3B <=> S-Adenosyl-L-homocysteine + Precorrin 4 (R05180, EC 2.1.1.131). Catalysed by cobalt-precorrin 5A hydrolase / cobalt-factor III methyltransferase / precorrin-3B C17-methyltransferase: cobJ.
5) Precorrin 4 <=> Precorrin 5. S-Adenosyl-L-methionine + Precorrin 4 <=> S-Adenosyl-L-homocysteine + Precorrin 5 (R05181, EC 2.1.1.133). Catalysed by precorrin-4/cobalt-precorrin-4 C11-methyltransferase: cobM.
6) Precorrin 5 <=> Precorrin 6X. Reaction R05219. No gene is listed for this step.
7) Precorrin 6X <=> Precorrin 6Y. Precorrin 6Y + NADP+ <=> Precorrin 6X + NADPH + H+ (R05150, EC 1.3.1.54). Catalysed by precorrin-6A/cobalt-precorrin-6A reductase: cobK.
8) Precorrin 6Y <=> Precorrin 8X. 2 S-Adenosyl-L-methionine + Precorrin 6Y <=> 2 S-Adenosyl-L-homocysteine + Precorrin 8X + CO2 (R05149, EC 2.1.1.132). Catalysed by precorrin-6B C5,15-methyltransferase / cobalt-precorrin-6B C5,C15-methyltransferase: BURPS1710b_2114.
9) Precorrin 8X <=> Hydrogenobyrinate (R05177, EC 5.4.99.61). Catalysed by precorrin-8X/cobalt-precorrin-8 methylmutase: cobH.
10) Hydrogenobyrinate <=> Hydrogenobyrinate a,c diamide. Hydrogenobyrinate + 2 L-Glutamine + 2 ATP + 2 H2O <=> Hydrogenobyrinate a,c diamide + 2 Orthophosphate + 2 L-Glutamate + 2 ADP (R05224, EC 6.3.5.9). Catalysed by cobyrinic acid a,c-diamide synthase: cobB.
11) Hydrogenobyrinate a,c diamide <=> Cob(II)yrinate a,c diamide. Hydrogenobyrinate a,c diamide + Cobalt ion + ATP + H2O <=> Cob(II)yrinate a,c diamide + Orthophosphate + ADP + H+ (R05227, EC 6.6.1.2). Catalysed by cobaltochelatase CobN: cobN (BURPS1710b_2099).

Reaction sequence 74 (genes listed for only part of it)
1) UDP-N-acetyl-alpha-D-glucosamine <=> UDP-3-O-(3-hydroxytetradecanoyl)-N-acetylglucosamine. (3R)-3-Hydroxytetradecanoyl-[acyl-carrier protein] + UDP-N-acetyl-alpha-D-glucosamine <=> Acyl-carrier protein + UDP-3-O-(3-hydroxytetradecanoyl)-N-acetylglucosamine (R04567, EC 2.3.1.129). Catalysed by UDP-N-acetylglucosamine acyltransferase: lpxA (BURPS1710b_2570).
2) UDP-3-O-(3-hydroxytetradecanoyl)-N-acetylglucosamine <=> UDP-3-O-(3-hydroxytetradecanoyl)-D-glucosamine. UDP-3-O-(3-hydroxytetradecanoyl)-N-acetylglucosamine + H2O <=> UDP-3-O-(3-hydroxytetradecanoyl)-D-glucosamine + Acetate (R04587, EC 3.5.1.108). Catalysed by UDP-3-O-[3-hydroxymyristoyl] N-acetylglucosamine deacetylase: lpxC (BURPS1710b_3284), lpxC (BURPS1710b_3537).
3) UDP-3-O-(3-hydroxytetradecanoyl)-D-glucosamine <=> UDP-2,3-bis(3-hydroxytetradecanoyl)glucosamine. UDP-3-O-(3-hydroxytetradecanoyl)-D-glucosamine + (3R)-3-Hydroxytetradecanoyl-[acyl-carrier protein] <=> UDP-2,3-bis(3-hydroxytetradecanoyl)glucosamine + Acyl-carrier protein (R04550, EC 2.3.1.191). Catalysed by UDP-3-O-[3-hydroxymyristoyl] glucosamine N-acyltransferase: lpxD (BURPS1710b_2572).
4) UDP-2,3-bis(3-hydroxytetradecanoyl)glucosamine <=> Lipid X. UDP-2,3-bis(3-hydroxytetradecanoyl)glucosamine + H2O <=> UMP + Lipid X (R04549, EC 3.6.1.54). Catalysed by UDP-2,3-diacylglucosamine hydrolase: lpxH (BURPS1710b_2685).
5) UDP-2,3-bis(3-hydroxytetradecanoyl)glucosamine + Lipid X <=> Lipid A disaccharide. UDP-2,3-bis(3-hydroxytetradecanoyl)glucosamine + Lipid X <=> UDP + Lipid A disaccharide (R04606, EC 2.4.1.182). Catalysed by lipid-A-disaccharide synthase: lpxB (BURPS1710b_2569).
6) Lipid A disaccharide <=> 2,3,2'3'-Tetrakis(3-hydroxytetradecanoyl)-D-glucosaminyl-1,6-beta-D-glucosamine 1,4'-bisphosphate. ATP + Lipid A disaccharide <=> ADP + 2,3,2'3'-Tetrakis(3-hydroxytetradecanoyl)-D-glucosaminyl-1,6-beta-D-glucosamine 1,4'-bisphosphate (R04657, EC 2.7.1.130). Catalysed by tetraacyldisaccharide 4'-kinase: lpxK (BURPS1710b_1083).
7) 2,3,2'3'-Tetrakis(3-hydroxytetradecanoyl)-D-glucosaminyl-1,6-beta-D-glucosamine 1,4'-bisphosphate <=> 3-Deoxy-D-manno-octulosonyl-lipid IV(A). 2,3,2'3'-Tetrakis(3-hydroxytetradecanoyl)-D-glucosaminyl-1,6-beta-D-glucosamine 1,4'-bisphosphate + CMP-3-deoxy-D-manno-octulosonate <=> 3-Deoxy-D-manno-octulosonyl-lipid IV(A) + CMP (R04658, EC 2.4.99.12). Catalysed by 3-deoxy-D-manno-octulosonic-acid transferase: kdtA (BURPS1710b_3139).
8) 3-Deoxy-D-manno-octulosonyl-lipid IV(A) <=> KDO2-lipid IVA. 3-Deoxy-D-manno-octulosonyl-lipid IV(A) + CMP-3-deoxy-D-manno-octulosonate <=> KDO2-lipid IVA + CMP (R05074, EC 2.4.99.13). Catalysed by 3-deoxy-D-manno-octulosonic-acid transferase: kdtA.
9) KDO2-lipid IVA <=> Lauroyl-KDO2-lipid IV(A). Dodecanoyl-[acyl-carrier protein] + KDO2-lipid IVA <=> Lauroyl-KDO2-lipid IV(A) + Acyl-carrier protein (R05146, EC 2.3.1.241). Catalysed by Kdo2-lipid IVA lauroyltransferase/acyltransferase: htrB (BURPS1710b_0394).
10) Lauroyl-KDO2-lipid IV(A) <=> KDO2-lipid A. Reaction R05075. No gene is listed for this step.

Reaction sequence 75 (genes listed for only part of it)
1) L-Aspartate <=> 4-Phospho-L-aspartate. Reaction R00480 (ask), as in step 1 of reaction sequence 11.
2) 4-Phospho-L-aspartate <=> L-Aspartate 4-semialdehyde. Reaction R02291 (asd), as in step 2 of reaction sequence 11.
3) L-Aspartate 4-semialdehyde <=> (2S,4S)-4-Hydroxy-2,3,4,5-tetrahydrodipicolinate. L-Aspartate 4-semialdehyde + Pyruvate <=> (2S,4S)-4-Hydroxy-2,3,4,5-tetrahydrodipicolinate + H2O (R10147, EC 4.3.3.7). Catalysed by 4-hydroxy-tetrahydrodipicolinate synthase: dapA (BURPS1710b_0557), BURPS1710b_1160, dapA (BURPS1710b_2699).
4) (2S,4S)-4-Hydroxy-2,3,4,5-tetrahydrodipicolinate <=> 2,3,4,5-Tetrahydrodipicolinate. 2,3,4,5-Tetrahydrodipicolinate + NAD+ + H2O <=> (2S,4S)-4-Hydroxy-2,3,4,5-tetrahydrodipicolinate + NADH + H+ (R04198, EC 1.17.1.8). Catalysed by 4-hydroxy-tetrahydrodipicolinate reductase: dapB (BURPS1710b_3455). Alternatively: 2,3,4,5-Tetrahydrodipicolinate + NADP+ + H2O <=> (2S,4S)-4-Hydroxy-2,3,4,5-tetrahydrodipicolinate + NADPH + H+ (R04199, EC 1.17.1.8). Catalysed by 4-hydroxy-tetrahydrodipicolinate reductase: dapB.
5) 2,3,4,5-Tetrahydrodipicolinate <=> N-Succinyl-2-L-amino-6-oxoheptanedioate. Succinyl-CoA + 2,3,4,5-Tetrahydrodipicolinate + H2O <=> CoA + N-Succinyl-2-L-amino-6-oxoheptanedioate (R04365, EC 2.3.1.117). Catalysed by 2,3,4,5-tetrahydropyridine-2,6-dicarboxylate N-succinyltransferase: dapD (BURPS1710b_2594).
6) N-Succinyl-2-L-amino-6-oxoheptanedioate <=> N-Succinyl-LL-2,6-diaminoheptanedioate. N-Succinyl-LL-2,6-diaminoheptanedioate + 2-Oxoglutarate <=> N-Succinyl-2-L-amino-6-oxoheptanedioate + L-Glutamate (R04475, EC 2.6.1.17). Catalysed by acetylornithine/N-succinyldiaminopimelate aminotransferase: argD.
7) N-Succinyl-LL-2,6-diaminoheptanedioate <=> LL-2,6-Diaminoheptanedioate. N-Succinyl-LL-2,6-diaminoheptanedioate + H2O <=> Succinate + LL-2,6-Diaminoheptanedioate (R02734, EC 3.5.1.18). Catalysed by succinyl-diaminopimelate desuccinylase: dapE (BURPS1710b_2596).
8) LL-2,6-Diaminoheptanedioate <=> meso-2,6-Diaminoheptanedioate. Reaction R02735. No gene is listed for this step.
9) meso-2,6-Diaminoheptanedioate <=> L-Lysine. meso-2,6-Diaminoheptanedioate <=> L-Lysine + CO2 (R00451, EC 4.1.1.20). Catalysed by diaminopimelate decarboxylase: lysA (BURPS1710b_0709), lysA (BURPS1710b_3737), BURPS1710b_A1853.

Reaction sequence 76 (genes listed for only part of it)
1) Acetyl-CoA <=> Pyruvate. Reaction R01196 or R10866. No gene is listed for this step.
2) Pyruvate <=> Phosphoenolpyruvate. ATP + Pyruvate + H2O <=> AMP + Phosphoenolpyruvate + Orthophosphate (R00199, EC 2.7.9.2). Catalysed by pyruvate, water dikinase: ppsA (BURPS1710b_2561).
3) Phosphoenolpyruvate <=> Oxaloacetate. Orthophosphate + Oxaloacetate <=> H2O + Phosphoenolpyruvate + CO2 (R00345, EC 4.1.1.31). Catalysed by phosphoenolpyruvate carboxylase: ppc (BURPS1710b_1228).
4) Oxaloacetate <=> (S)-Malate. Reaction R00342 (mdh), as in step 10 of reaction sequence 4.
5) (S)-Malate <=> Fumarate. Reaction R01082 (fumA, fumC), as in step 9 of reaction sequence 4.
6) Fumarate <=> Succinate. Reaction R02164 (sdhA, sdhB-1, sdhB-2, sdhC, sdhD), as in step 8 of reaction sequence 4.
7) Succinate <=> Succinyl-CoA. Reaction R00405 (sucD, sucC), as in step 7 of reaction sequence 4.
8) Succinyl-CoA <=> 2-Oxoglutarate. Reaction R01197. No gene is listed for this step.
9) 2-Oxoglutarate <=> Isocitrate. Reaction R00267 (icd), as in step 3 of reaction sequence 4.
10) Isocitrate <=> cis-Aconitate. Reaction R01900 (acnA), as in step 2 of reaction sequence 4.
11) cis-Aconitate <=> Citrate. Reaction R01325 (acnA), as in step 2 of reaction sequence 4.
12) Citrate <=> (3S)-Citryl-CoA. Reaction R01322. No gene is listed for this step.
13) (3S)-Citryl-CoA <=> Oxaloacetate + Acetyl-CoA. Reaction R00354. No gene is listed for this step.

Reaction sequence 77 (genes listed for only part of it)
1) Malonyl-[acyl-carrier protein] <=> Malonyl-[acp] methyl ester. S-Adenosyl-L-methionine + Malonyl-[acyl-carrier protein] <=> S-Adenosyl-L-homocysteine + Malonyl-[acp] methyl ester (R09543, EC 2.1.1.197). Catalysed by malonyl-CoA O-methyltransferase: BURPS1710b_0670.
2) Malonyl-[acp] methyl ester <=> 3-Ketoglutaryl-[acp] methyl ester. Malonyl-[acp] methyl ester + Malonyl-[acyl-carrier protein] <=> 3-Ketoglutaryl-[acp] methyl ester + CO2 + Acyl-carrier protein (R10115, EC 2.3.1.179). Catalysed by 3-oxoacyl-[acyl-carrier-protein] synthase II: fabF.
3) 3-Ketoglutaryl-[acp] methyl ester <=> 3-Hydroxyglutaryl-[acp] methyl ester. 3-Ketoglutaryl-[acp] methyl ester + NADPH + H+ <=> 3-Hydroxyglutaryl-[acp] methyl ester + NADP+ (R10116, EC 1.1.1.100). Catalysed by 3-oxoacyl-[acyl-carrier protein] reductase: tsaC, BURPS1710b_1388, fabG, BURPS1710b_A0256, BURPS1710b_A2464.
4) 3-Hydroxyglutaryl-[acp] methyl ester <=> Enoylglutaryl-[acp] methyl ester. 3-Hydroxyglutaryl-[acp] methyl ester <=> Enoylglutaryl-[acp] methyl ester + H2O (R10117, EC 4.2.1.59). Catalysed by 3-hydroxyacyl-[acyl-carrier-protein] dehydratase: fabZ.
5) Enoylglutaryl-[acp] methyl ester <=> Glutaryl-[acp] methyl ester. Enoylglutaryl-[acp] methyl ester + NADPH + H+ <=> Glutaryl-[acp] methyl ester + NADP+ (R10118, EC 1.3.1.10). Catalysed by enoyl-[acyl-carrier protein] reductase I: fabI, fabI-1.
6) Glutaryl-[acp] methyl ester <=> 3-Ketopimeloyl-[acp] methyl ester. Glutaryl-[acp] methyl ester + Malonyl-[acyl-carrier protein] <=> 3-Ketopimeloyl-[acp] methyl ester + CO2 + Acyl-carrier protein (R10119, EC 2.3.1.179). Catalysed by 3-oxoacyl-[acyl-carrier-protein] synthase II: fabF.
7) 3-Ketopimeloyl-[acp] methyl ester <=> 3-Hydroxypimeloyl-[acp] methyl ester. 3-Ketopimeloyl-[acp] methyl ester + NADPH + H+ <=> 3-Hydroxypimeloyl-[acp] methyl ester + NADP+ (R10120, EC 1.1.1.100). Catalysed by 3-oxoacyl-[acyl-carrier protein] reductase: tsaC, BURPS1710b_1388, fabG, BURPS1710b_A0256, BURPS1710b_A2464.
8) 3-Hydroxypimeloyl-[acp] methyl ester <=> Enoylpimeloyl-[acp] methyl ester. 3-Hydroxypimeloyl-[acp] methyl ester <=> Enoylpimeloyl-[acp] methyl ester + H2O (R10121, EC 4.2.1.59). Catalysed by 3-hydroxyacyl-[acyl-carrier-protein] dehydratase: fabZ.
9) Enoylpimeloyl-[acp] methyl ester <=> Pimeloyl-[acyl-carrier protein] methyl ester. Enoylpimeloyl-[acp] methyl ester + NADPH + H+ <=> Pimeloyl-[acyl-carrier protein] methyl ester + NADP+ (R10122, EC 1.3.1.10). Catalysed by enoyl-[acyl-carrier protein] reductase I: fabI, fabI-1.
10) Pimeloyl-[acyl-carrier protein] methyl ester <=> Pimeloyl-[acyl-carrier protein]. Reaction R09725. No gene is listed for this step.

Reaction sequence 78 (genes listed for only part of it)
1) GTP <=> 2,5-Diamino-6-(5-phospho-D-ribosylamino)pyrimidin-4(3H)-one. GTP + 4 H2O <=> Formate + 2,5-Diamino-6-(5-phospho-D-ribosylamino)pyrimidin-4(3H)-one + 2 Orthophosphate (R00425, EC 3.5.4.25). Catalysed by GTP cyclohydrolase II: toxB (BURPS1710b_A0081), ribA (BURPS1710b_A2481); 3,4-dihydroxy 2-butanone 4-phosphate synthase / GTP cyclohydrolase II: ribBA (BURPS1710b_3102).
2) 2,5-Diamino-6-(5-phospho-D-ribosylamino)pyrimidin-4(3H)-one <=> 5-Amino-6-(5'-phosphoribosylamino)uracil. 2,5-Diamino-6-(5-phospho-D-ribosylamino)pyrimidin-4(3H)-one + H2O <=> 5-Amino-6-(5'-phosphoribosylamino)uracil + Ammonia (R03459, EC 3.5.4.26). Catalysed by diaminohydroxyphosphoribosylaminopyrimidine deaminase / 5-amino-6-(5-phosphoribosylamino)uracil reductase: ribD (BURPS1710b_3100), ribD (BURPS1710b_A0085).
3) 5-Amino-6-(5'-phosphoribosylamino)uracil <=> 5-Amino-6-(5'-phospho-D-ribitylamino)uracil. 5-Amino-6-(5'-phospho-D-ribitylamino)uracil + NADP+ <=> 5-Amino-6-(5'-phosphoribosylamino)uracil + NADPH + H+ (R03458, EC 1.1.1.193). Catalysed by diaminohydroxyphosphoribosylaminopyrimidine deaminase / 5-amino-6-(5-phosphoribosylamino)uracil reductase: ribD.
4) 5-Amino-6-(5'-phospho-D-ribitylamino)uracil <=> 5-Amino-6-(1-D-ribitylamino)uracil. Reaction R07280. No gene is listed for this step.
5) New starting compound: D-Ribulose 5-phosphate <=> L-3,4-Dihydroxybutan-2-one 4-phosphate. D-Ribulose 5-phosphate <=> L-3,4-Dihydroxybutan-2-one 4-phosphate + Formate (R07281, EC 4.1.99.12). Catalysed by 3,4-dihydroxy 2-butanone 4-phosphate synthase: ribB (BURPS1710b_0895); 3,4-dihydroxy 2-butanone 4-phosphate synthase / GTP cyclohydrolase II: ribBA.
6) 5-Amino-6-(1-D-ribitylamino)uracil + L-3,4-Dihydroxybutan-2-one 4-phosphate <=> 6,7-Dimethyl-8-(D-ribityl)lumazine. 5-Amino-6-(1-D-ribitylamino)uracil + L-3,4-Dihydroxybutan-2-one 4-phosphate <=> 6,7-Dimethyl-8-(D-ribityl)lumazine + 2 H2O + Orthophosphate (R04457, EC 2.5.1.78). Catalysed by 6,7-dimethyl-8-ribityllumazine synthase: ribH (BURPS1710b_3103).
7) 6,7-Dimethyl-8-(D-ribityl)lumazine <=> Riboflavin. 2 6,7-Dimethyl-8-(D-ribityl)lumazine <=> Riboflavin + 5-Amino-6-(1-D-ribitylamino)uracil (R00066, EC 2.5.1.9). Catalysed by riboflavin synthase: ribE (BURPS1710b_3101).
8) Riboflavin <=> FMN. ATP + Riboflavin <=> ADP + FMN (R00549, EC 2.7.1.26). Catalysed by riboflavin kinase / FMN adenylyltransferase: ribF (BURPS1710b_1124).
9) FMN <=> FAD. ATP + FMN <=> Diphosphate + FAD (R00161, EC 2.7.7.2). Catalysed by riboflavin kinase / FMN adenylyltransferase: ribF.

Reaction sequence 79 (genes listed for only part of it)
1) D-Glyceraldehyde 3-phosphate + Pyruvate <=> 1-Deoxy-D-xylulose 5-phosphate. Pyruvate + D-Glyceraldehyde 3-phosphate <=> 1-Deoxy-D-xylulose 5-phosphate + CO2 (R05636, EC 2.2.1.7). Catalysed by 1-deoxy-D-xylulose-5-phosphate synthase: dxs (BURPS1710b_A0842).
2) 1-Deoxy-D-xylulose 5-phosphate <=> 2-C-Methyl-D-erythritol 4-phosphate. 2-C-Methyl-D-erythritol 4-phosphate + NADP+ <=> 1-Deoxy-D-xylulose 5-phosphate + NADPH + H+ (R05688, EC 1.1.1.267). Catalysed by 1-deoxy-D-xylulose-5-phosphate reductoisomerase: dxr (BURPS1710b_2577).
3) 2-C-Methyl-D-erythritol 4-phosphate <=> 4-(Cytidine 5'-diphospho)-2-C-methyl-D-erythritol. 2-C-Methyl-D-erythritol 4-phosphate + CTP <=> 4-(Cytidine 5'-diphospho)-2-C-methyl-D-erythritol + Diphosphate (R05633, EC 2.7.7.60). Catalysed by 2-C-methyl-D-erythritol 4-phosphate cytidylyltransferase: ispD (BURPS1710b_2512).
4) 4-(Cytidine 5'-diphospho)-2-C-methyl-D-erythritol <=> 2-Phospho-4-(cytidine 5'-diphospho)-2-C-methyl-D-erythritol. 4-(Cytidine 5'-diphospho)-2-C-methyl-D-erythritol + ATP <=> 2-Phospho-4-(cytidine 5'-diphospho)-2-C-methyl-D-erythritol + ADP (R05634, EC 2.7.1.148). Catalysed by 4-diphosphocytidyl-2-C-methyl-D-erythritol kinase: ispE (BURPS1710b_0755).
5) 2-Phospho-4-(cytidine 5'-diphospho)-2-C-methyl-D-erythritol <=> 2-C-Methyl-D-erythritol 2,4-cyclodiphosphate. 2-Phospho-4-(cytidine 5'-diphospho)-2-C-methyl-D-erythritol <=> 2-C-Methyl-D-erythritol 2,4-cyclodiphosphate + CMP (R05637, EC 4.6.1.12). Catalysed by 2-C-methyl-D-erythritol 2,4-cyclodiphosphate synthase: ispF (BURPS1710b_2511).
6) 2-C-Methyl-D-erythritol 2,4-cyclodiphosphate <=> 1-Hydroxy-2-methyl-2-butenyl 4-diphosphate. 2-C-Methyl-D-erythritol 2,4-cyclodiphosphate + 2 Reduced ferredoxin <=> 1-Hydroxy-2-methyl-2-butenyl 4-diphosphate + H2O + 2 Oxidized ferredoxin (R08689, EC 1.17.7.1). Catalysed by (E)-4-hydroxy-3-methylbut-2-enyl-diphosphate synthase: ispG (BURPS1710b_2355). Alternatively: 1-Hydroxy-2-methyl-2-butenyl 4-diphosphate + H2O + Oxidized flavodoxin <=> 2-C-Methyl-D-erythritol 2,4-cyclodiphosphate + Reduced flavodoxin (R10859, EC 1.17.7.3). Catalysed by (E)-4-hydroxy-3-methylbut-2-enyl-diphosphate synthase: ispG.
7) 1-Hydroxy-2-methyl-2-butenyl 4-diphosphate <=> Isopentenyl diphosphate. 1-Hydroxy-2-methyl-2-butenyl 4-diphosphate + 2 Reduced ferredoxin + 2 H+ <=> Isopentenyl diphosphate + 2 Oxidized ferredoxin + H2O (R05884, EC 1.17.7.4). Catalysed by 4-hydroxy-3-methylbut-2-en-1-yl diphosphate reductase: ispH (BURPS1710b_1141), ispH (BURPS1710b_A1285).
8) Isopentenyl diphosphate <=> Dimethylallyl diphosphate. Reaction R01123. No gene is listed for this step.

Reaction sequence 80
1) Benzoate <=> (1R,6S)-1,6-Dihydroxycyclohexa-2,4-diene-1-carboxylate. Benzoate + NADH + H+ + Oxygen <=> (1R,6S)-1,6-Dihydroxycyclohexa-2,4-diene-1-carboxylate + NAD+ (R05621, EC 1.14.12.10). Catalysed by benzoate/toluate 1,2-dioxygenase reductase component: benC (BURPS1710b_A1001).
2) (1R,6S)-1,6-Dihydroxycyclohexa-2,4-diene-1-carboxylate <=> Catechol. (1R,6S)-1,6-Dihydroxycyclohexa-2,4-diene-1-carboxylate + NAD+ <=> Catechol + NADH + CO2 + H+ (R00813, EC 1.3.1.25). Catalysed by dihydroxycyclohexadiene carboxylate dehydrogenase: benD (BURPS1710b_A1002).
3) New starting compound: Toluate <=> cis-1,2-Dihydroxy-4-methylcyclohexa-3,5-diene-1-carboxylate. Toluate + Oxygen + NADH + H+ <=> cis-1,2-Dihydroxy-4-methylcyclohexa-3,5-diene-1-carboxylate + NAD+ (R05290, EC 1.14.12.-). Catalysed by benzoate/toluate 1,2-dioxygenase reductase component: benC.
4) cis-1,2-Dihydroxy-4-methylcyclohexa-3,5-diene-1-carboxylate <=> 4-Methylcatechol. cis-1,2-Dihydroxy-4-methylcyclohexa-3,5-diene-1-carboxylate + NAD+ <=> 4-Methylcatechol + CO2 + NADH + H+ (R05292, EC 1.3.1.67). Catalysed by dihydroxycyclohexadiene carboxylate dehydrogenase: benD.
5) New starting compound: o-Toluate <=> 1,2-Dihydroxy-6-methylcyclohexa-3,5-dienecarboxylate. o-Toluate + Oxygen + NADH + H+ <=> 1,2-Dihydroxy-6-methylcyclohexa-3,5-dienecarboxylate + NAD+ (R05428, EC 1.14.12.-). Catalysed by benzoate/toluate 1,2-dioxygenase reductase component: benC.
6) 1,2-Dihydroxy-6-methylcyclohexa-3,5-dienecarboxylate <=> 2,3-Dihydroxytoluene. 1,2-Dihydroxy-6-methylcyclohexa-3,5-dienecarboxylate + NAD+ <=> 2,3-Dihydroxytoluene + NADH + CO2 + H+ (R05314, EC 1.3.1.68). Catalysed by dihydroxycyclohexadiene carboxylate dehydrogenase: benD.
7) New starting compound: m-Methylbenzoate <=> 1,6-Dihydroxy-5-methylcyclohexa-2,4-dienecarboxylate. m-Methylbenzoate + NADH + Oxygen + H+ <=> 1,6-Dihydroxy-5-methylcyclohexa-2,4-dienecarboxylate + NAD+ (R05665, EC 1.14.12.-). Catalysed by benzoate/toluate 1,2-dioxygenase reductase component: benC.
8) 1,6-Dihydroxy-5-methylcyclohexa-2,4-dienecarboxylate <=> 2,3-Dihydroxytoluene. 1,6-Dihydroxy-5-methylcyclohexa-2,4-dienecarboxylate + NAD+ <=> 2,3-Dihydroxytoluene + CO2 + NADH + H+ (R05309, EC 1.3.1.-). Catalysed by dihydroxycyclohexadiene carboxylate dehydrogenase: benD.

Reaction sequence 81
1) L-Glutamyl-tRNA(Glu) <=> (S)-4-Amino-5-oxopentanoate. Reaction R04109 (hemA), as in step 2 of reaction sequence 7.
2) (S)-4-Amino-5-oxopentanoate <=> 5-Aminolevulinate. Reaction R02272 (hemL, BURPS1710b_A1290), as in step 3 of reaction sequence 7.
3) 5-Aminolevulinate <=> Porphobilinogen. Reaction R00036 (hemB), as in step 4 of reaction sequence 7.
4) Porphobilinogen <=> Hydroxymethylbilane. Reaction R00084 (hemC), as in step 5 of reaction sequence 7.
5) Hydroxymethylbilane <=> Uroporphyrinogen III. Reaction R03165 (hemX), as in step 6 of reaction sequence 7.
6) Uroporphyrinogen III <=> Coproporphyrinogen III. Reaction R03197 (hemE), as in step 7 of reaction sequence 7.
7) Coproporphyrinogen III <=> Coproporphyrin III. Coproporphyrinogen III + 3 Oxygen <=> Coproporphyrin III + 3 Hydrogen peroxide (R04178, EC 1.3.3.15). Catalysed by protoporphyrinogen/coproporphyrinogen III oxidase: BURPS1710b_A0283.

Name of this pathway: Metabolic pathways - Burkholderia pseudomallei 1710b
KEGG pathway bpm01100
